MD2_refined (SystemsBioinformatics/pub-data): Cell Envelope Biosynthesis
Organism: Lactiplantibacillus plantarum WCFS1
10 reactions and 6 genes.

reaction | equation | compartment | EC | gene rule | PMID
Murein D,D-carboxypeptidase (murein5px4px4p) (periplasm) | H2O + Three disacharide linked murein units (pentapeptide crosslinked tetrapeptide (A2pm->D-ala) tetrapeptide corsslinked tetrapeptide (A2pm->D-ala)) (middle of chain) → D-Alanine + Three disacharide linked murein units (tetrapeptide crosslinked tetrapeptide (A2pm->D-ala) & tetrapeptide corsslinked tetrapeptide (A2pm->D-ala)) (middle of chain) | extracellular space | 3.4.16.4 | lp_1278 | -
Glucose 1 phosphate thymidylyltransferase | DTTP + D-Glucose 1-phosphate + H+ → DTDPglucose + Diphosphate | cytosol | - | lp_1186 | -
DTDPglucose 4 6 dehydratase | DTDPglucose → DTDP-4-dehydro-6-deoxy-D-glucose + H2O | cytosol | - | lp_1189 | -
DTDP-4-dehydrorhamnose 3,5-epimerase | DTDP-4-dehydro-6-deoxy-D-glucose ⇌ DTDP-4-dehydro-6-deoxy-L-mannose | cytosol | 5.1.3.13 | lp_1188 | -
Murein D,D-carboxypeptidase (murein5px4p) (periplasm) | H2O + Two disacharide linked murein units, pentapeptide crosslinked tetrapeptide (A2pm->D-ala) (middle of chain) → D-Alanine + Two disacharide linked murein units, tetrapeptide corsslinked tetrapeptide (A2pm->D-ala) (middle of chain) | extracellular space | 3.4.16.4 | lp_1278 | -
Murein D,D-carboxypeptidase (murein5p5p) (periplasm) | H2O + Two linked disacharide pentapeptide murein units (uncrosslinked, middle of chain) → D-Alanine + Two linked disacharide pentapeptide and tetrapeptide murein units (uncrosslinked, middle of chain) | extracellular space | 3.4.16.4 | lp_1278 | -
Murein D,D-carboxypeptidase (murein5p4p) (periplasm) | H2O + Two linked disacharide pentapeptide and tetrapeptide murein units (uncrosslinked, middle of chain) → D-Alanine + Two linked disacharide tetrapeptide murein units (uncrosslinked, middle of chain) | extracellular space | 3.4.16.4 | lp_1278 | -
UDPgalactopyranose mutase | UDPgalactose → UDP-D-galacto-1,4-furanose | cytosol | 5.4.99.9 | lp_1176 | -
Murein D,D-carboxypeptidase (murein5p3p) (periplasm) | H2O + Two linked disacharide pentapeptide and tripeptide murein units (uncrosslinked, middle of chain) → D-Alanine + Two linked disacharide tetrapeptide and tripeptide murein units (uncrosslinked, middle of chain) | extracellular space | 3.4.16.4 | lp_1278 | -
ADP-D-glycero-D-manno-heptose epimerase | ADP-D-glycero-D-manno-heptose → ADP-L-glycero-D-manno-heptose | cytosol | 5.1.3.20 | lp_1200 | -